EMBL GEMs Clostridium perfringens ATCC 13124: Starch and sucrose metabolism
Organism: Clostridium perfringens ATCC 13124
3 reactions and 4 genes.
The model file names no subsystems; reactions are grouped by the subsystem or pathway that their identifiers have in BiGG, VMH, KEGG or MetaCyc, so a group may be only a fragment of its pathway.

- ATP + H2O + Cellobiose => ADP + D-Glucose 6-phosphate + D-Glucose + H+ in the cytosol. Beta-glucoside kinase, encoded by WP_011591045.1.
- H2O + Maltose => 2 D-Glucose in the cytosol. Alpha glucosidase (EC 3.2.1.20), encoded by WP_011590188.1 or malQ.
- Maltose + Phosphate => D-Glucose + Beta D Glucose 1 phosphate in the cytosol. Maltose phosphorylase (EC 2.4.1.8), encoded by WP_003456339.1.